Cardiolipin Biosynthesis CL(20:2(11Z,14Z)/20:4(5Z,8Z,11Z,14Z)/20:4(5Z,8Z,11Z,14Z)/20:2(11Z,14Z)) (SMP0335819, PW341554)

Organism: Mus musculus
Category: Metabolite Pathway / Metabolic
Propagated by homology from PW252001

Summary
Cardiolipin (CL) is an important component of the inner mitochondrial membrane where it constitutes about 20% of the total lipid composition. It is essential for the optimal function of numerous enzymes that are involved in mitochondrial energy metabolism (Wikipedia). Cardiolipin biosynthesis occurs mainly in the mitochondria, but there also exists an alternative synthesis route for CDP-diacylglycerol that takes place in the endoplasmic reticulum. This second route may supplement this pathway. All membrane-localized enzymes are coloured dark green in the image. First, dihydroxyacetone phosphate (or glycerone phosphate) from glycolysis is used by the cytosolic enzyme glycerol-3-phosphate dehydrogenase [NAD(+)] to synthesize sn-glycerol 3-phosphate. Second, the mitochondrial outer membrane enzyme glycerol-3-phosphate acyltransferase esterifies an acyl-group to the sn-1 position of sn-glycerol 3-phosphate to form 1-acyl-sn-glycerol 3-phosphate (lysophosphatidic acid or LPA). Third, the enzyme 1-acyl-sn-glycerol-3-phosphate acyltransferase converts LPA into phosphatidic acid (PA or 1,2-diacyl-sn-glycerol 3-phosphate) by esterifying an acyl-group to the sn-2 position of the glycerol backbone. PA is then transferred to the inner mitochondrial membrane to continue cardiolipin synthesis. Fourth, magnesium-dependent phosphatidate cytidylyltransferase catalyzes the conversion of PA into CDP-diacylglycerol. Fifth, CDP-diacylglycerol--glycerol-3-phosphate 3-phosphatidyltransferase synthesizes phosphatidylglycerophosphate (PGP). Sixth, phosphatidylglycerophosphatase and protein-tyrosine phosphatase dephosphorylates PGP to form phosphatidylglycerol (PG). Last, cardiolipin synthase catalyzes the synthesis of cardiolipin by transferring a phosphatidyl group from a second CDP-diacylglycerol to PG. It requires a divalent metal cation cofactor.

Reactions among these elements
1. Dihydroxyacetone phosphate + NADH => Glycerol 3-phosphate + NAD; catalysed by Glycerol-3-phosphate dehydrogenase [NAD(+)], cytoplasmic (Gpd1)
2. Eicosadienoyl-CoA + Glycerol 3-phosphate => Coenzyme A + LysoPA(20:2(11Z,14Z)/0:0); catalysed by Glycerol-3-phosphate acyltransferase (Gpam)
3. LysoPA(20:2(11Z,14Z)/0:0) + Arachidonyl-CoA => Coenzyme A + PA(20:2(11Z,14Z)/20:4(5Z,8Z,11Z,14Z)); catalysed by 1-Acyl-sn-glycerol-3-phosphate acyltransferase epsilon

Proteins
Glycerol-3-phosphate dehydrogenase [NAD(+)], cytoplasmic (Gpd1, P13707); Glycerol-3-phosphate dehydrogenase [NAD(+)], cytoplasmic (Gpd1, Q5DTS5); 1-Acyl-sn-glycerol-3-phosphate acyltransferase epsilon (Agpat5, Q9D1E8); 1-acyl-sn-glycerol-3-phosphate acyltransferase epsilon (Agpat5, Q8CGN6); Phosphatidate cytidylyltransferase 2 (Cds2, Q99L43); Phosphatidate cytidylyltransferase 2 (Cds2, Q6NSU1); CDP-diacylglycerol--glycerol-3-phosphate 3-phosphatidyltransferase, mitochondrial (Pgs1, Q8BHF7); CDP-diacylglycerol--glycerol-3-phosphate 3-phosphatidyltransferase, mitochondrial (Pgs1, Q8R4R7); Phosphatidylglycerophosphatase and protein-tyrosine phosphatase 1 (Ptpmt1, Q66GT5); Phosphatidylglycerophosphatase and protein-tyrosine phosphatase 1 (Ptpmt1, Q9D622); Glycerol-3-phosphate acyltransferase; Cardiolipin synthase

Genes in the diagram
Gpam, Crls1

Metabolites
Arachidonyl-CoA; CDP-DG(20:4(5Z,8Z,11Z,14Z)/20:2(11Z,14Z)); Coenzyme A; Cytidine monophosphate; Cytidine triphosphate; Dihydroxyacetone phosphate; Eicosadienoyl-CoA; Glycerol 3-phosphate; Hydrogen Ion; LysoPA(20:2(11Z,14Z)/0:0); NAD; NADH; PA(20:2(11Z,14Z)/20:4(5Z,8Z,11Z,14Z)); PG(16:0/16:0); Phosphate; Pyrophosphate; Water

References
PMID 3027100, PMID 3755721, PMID 3015943, PMID 1721057, PMID 16682971, PMID 16141072